Biosynthesis of amino acids - Bombus terrestris (buff-tailed bumblebee)
KEGG pathway bter01230
Organism: Bombus terrestris (buff-tailed bumblebee) (Eukaryotes > Animals > Insects > Hymenoptera)
Derived from the reference map by orthology, which does not show that the pathway is active here.
Class: Pathway map

This map presents a modular architecture of the biosynthesis pathways of twenty amino acids, which may be viewed as consisting of the core part and its extensions. The core part is the KEGG module for conversion of three-carbon compounds from glyceraldehyde-3P to pyruvate, together with the pathways around serine and glycine. This KEGG module is the most conserved one in the KEGG MODULE database and is found in almost all the completely sequenced genomes. The extensions are the pathways containing the reaction modules RM001, RM033, RM032, and RM002 for biosynthesis of branched-chain amino acids (left) and basic amino acids (bottom), and the pathways for biosynthesis of histidine and aromatic amino acids (top right). It is interesting to note that the so-called essential amino acids that cannot be synthesized in human and other organisms generally appear in these extensions. Furthermore, the bottom extension of basic amino acids appears to be most divergent containing multiple pathways for lysine biosynthesis and multiple gene sets for arginine biosynthesis.

Glycolysis, core module involving three-carbon compounds (module M00002, complete in this genome):
Step 1: Glycerone phosphate <=> D-Glyceraldehyde 3-phosphate. D-Glyceraldehyde 3-phosphate <=> Glycerone phosphate (R01015, EC 5.3.1.1). Catalysed by triosephosphate isomerase (TIM): Tpi (100645419).
Step 2: D-Glyceraldehyde 3-phosphate <=> 3-Phospho-D-glyceroyl phosphate. D-Glyceraldehyde 3-phosphate + Orthophosphate + NAD+ <=> 3-Phospho-D-glyceroyl phosphate + NADH + H+ (R01061, EC 1.2.1.12). Catalysed by glyceraldehyde 3-phosphate dehydrogenase (phosphorylating): 100648830, 100651765.
Step 3: 3-Phospho-D-glyceroyl phosphate <=> 3-Phospho-D-glycerate. ATP + 3-Phospho-D-glycerate <=> ADP + 3-Phospho-D-glyceroyl phosphate (R01512, EC 2.7.2.3). Catalysed by phosphoglycerate kinase: Pgk (100645172).
Step 4: 3-Phospho-D-glycerate <=> 2-Phospho-D-glycerate. 2-Phospho-D-glycerate <=> 3-Phospho-D-glycerate (R01518, EC 5.4.2.11). Catalysed by 2,3-bisphosphoglycerate-dependent phosphoglycerate mutase: Pglym78 (100651143).
Step 5: 2-Phospho-D-glycerate <=> Phosphoenolpyruvate. 2-Phospho-D-glycerate <=> Phosphoenolpyruvate + H2O (R00658, EC 4.2.1.11). Catalysed by enolase 1/2/3: Eno (100648533).
Step 6: Phosphoenolpyruvate => Pyruvate. ATP + Pyruvate <=> ADP + Phosphoenolpyruvate (R00200, EC 2.7.1.40). Catalysed by pyruvate kinase: 100649132, 105667204.

Pentose phosphate pathway, non-oxidative phase, fructose-6P => ribose-5P (module M00007, complete in this genome):
Step 1: D-Fructose 6-phosphate + D-Glyceraldehyde 3-phosphate <=> D-Erythrose 4-phosphate + D-Xylulose 5-phosphate (R01067, EC 2.2.1.1). Catalysed by transketolase: 100649799.
Step 2: D-Erythrose 4-phosphate + D-Fructose 6-phosphate <=> Sedoheptulose 7-phosphate + D-Glyceraldehyde 3-phosphate. Sedoheptulose 7-phosphate + D-Glyceraldehyde 3-phosphate <=> D-Erythrose 4-phosphate + D-Fructose 6-phosphate (R08575, EC 2.2.1.2). Catalysed by transaldolase: Taldo (100651996).
Step 3: Sedoheptulose 7-phosphate + D-Glyceraldehyde 3-phosphate <=> D-Ribose 5-phosphate + D-Xylulose 5-phosphate (R01641, EC 2.2.1.1). Catalysed by transketolase: 100649799.
Step 4: D-Xylulose 5-phosphate <=> D-Ribulose 5-phosphate. D-Ribulose 5-phosphate <=> D-Xylulose 5-phosphate (R01529, EC 5.1.3.1). Catalysed by ribulose-phosphate 3-epimerase: Rpe (100646306).
Step 5: D-Ribulose 5-phosphate <=> D-Ribose 5-phosphate. D-Ribose 5-phosphate <=> D-Ribulose 5-phosphate (R01056, EC 5.3.1.6). Catalysed by ribose 5-phosphate isomerase A: Rpi (100643097).

Citrate cycle, first carbon oxidation, oxaloacetate => 2-oxoglutarate (module M00010, complete in this genome):
Step 1: Oxaloacetate + Acetyl-CoA => Citrate. Citrate + CoA <=> Acetyl-CoA + H2O + Oxaloacetate (R00351, EC 2.3.3.1). Catalysed by citrate synthase: 100644233, kdn (100645344), 105666361.
Step 2: Citrate => Isocitrate. Citrate <=> cis-Aconitate + H2O (R01325, EC 4.2.1.3). Catalysed by aconitate hydratase: 100645849, 100651936. Then: Isocitrate <=> cis-Aconitate + H2O (R01900, EC 4.2.1.3). Catalysed by aconitate hydratase: 100645849, 100651936. Alternatively: Citrate <=> Isocitrate (R01324, EC 4.2.1.3). Catalysed by aconitate hydratase: 100645849, 100651936.
Step 3: Isocitrate => 2-Oxoglutarate. Isocitrate + NADP+ <=> Oxalosuccinate + NADPH + H+ (R01899, EC 1.1.1.42). Catalysed by isocitrate dehydrogenase: Idh (100651170). Then: Oxalosuccinate <=> 2-Oxoglutarate + CO2 (R00268, EC 1.1.1.42). Catalysed by isocitrate dehydrogenase: Idh. Alternatively: Isocitrate + NADP+ <=> 2-Oxoglutarate + CO2 + NADPH + H+ (R00267, EC 1.1.1.42). Catalysed by isocitrate dehydrogenase: Idh. Alternatively: Isocitrate + NAD+ <=> 2-Oxoglutarate + CO2 + NADH + H+ (R00709, EC 1.1.1.41). Catalysed by isocitrate dehydrogenase (NAD+): Idh3a (100642724), Idh3b (100646694), Idh3g (100651051).

Serine biosynthesis, glycerate-3P => serine (module M00020, complete in this genome):
Step 1: 3-Phospho-D-glycerate <=> 3-Phosphonooxypyruvate. 3-Phospho-D-glycerate + NAD+ <=> 3-Phosphonooxypyruvate + NADH + H+ (R01513, EC 1.1.1.95). Catalysed by D-3-phosphoglycerate dehydrogenase / 2-oxoglutarate reductase: 100648957.
Step 2: 3-Phosphonooxypyruvate <=> O-Phospho-L-serine. O-Phospho-L-serine + 2-Oxoglutarate <=> 3-Phosphonooxypyruvate + L-Glutamate (R04173, EC 2.6.1.52). Catalysed by phosphoserine aminotransferase: 100643567.
Step 3: O-Phospho-L-serine => L-Serine. O-Phospho-L-serine + H2O <=> L-Serine + Orthophosphate (R00582, EC 3.1.3.3). Catalysed by phosphoserine phosphatase: aay (100643511).

Proline biosynthesis, glutamate => proline (module M00015, complete in this genome):
Step 1: L-Glutamate => L-Glutamyl 5-phosphate. ATP + L-Glutamate <=> ADP + L-Glutamyl 5-phosphate (R00239, EC 2.7.2.11). Catalysed by delta-1-pyrroline-5-carboxylate synthetase: P5CS (100644951).
Step 2: L-Glutamyl 5-phosphate => L-Glutamate 5-semialdehyde. L-Glutamate 5-semialdehyde + Orthophosphate + NADP+ <=> L-Glutamyl 5-phosphate + NADPH + H+ (R03313, EC 1.2.1.41). Catalysed by delta-1-pyrroline-5-carboxylate synthetase: P5CS.
Step 3: L-Glutamate 5-semialdehyde => (S)-1-Pyrroline-5-carboxylate. L-Glutamate 5-semialdehyde <=> (S)-1-Pyrroline-5-carboxylate + H2O (R03314). Non-enzymatic.
Step 4: (S)-1-Pyrroline-5-carboxylate => L-Proline. L-Proline + NADP+ <=> (S)-1-Pyrroline-5-carboxylate + NADPH + H+ (R01251, EC 1.5.1.2). Catalysed by pyrroline-5-carboxylate reductase: P5cr (100645240), P5cr-2 (100646598).

Cysteine biosynthesis, homocysteine + serine => cysteine (module M00338, complete in this genome):
Step 1: L-Serine + L-Homocysteine => L-Cystathionine. L-Serine + L-Homocysteine <=> L-Cystathionine + H2O (R01290, EC 4.2.1.22). Catalysed by cystathionine beta-synthase: Cbs (100644376).
Step 2: L-Cystathionine => L-Cysteine. L-Cystathionine + H2O <=> L-Cysteine + Ammonia + 2-Oxobutanoate (R01001, EC 4.4.1.1). Catalysed by cystathionine gamma-lyase: Cth (100649268).

Further reactions:
* 3-Methyl-2-oxobutanoic acid <=> L-Valine. L-Valine + 2-Oxoglutarate <=> 3-Methyl-2-oxobutanoic acid + L-Glutamate (R01214, EC 2.6.1.42). Catalysed by branched-chain amino acid aminotransferase: Bcat (100645782).
* (S)-3-Methyl-2-oxopentanoic acid <=> L-Isoleucine. L-Isoleucine + 2-Oxoglutarate <=> (S)-3-Methyl-2-oxopentanoic acid + L-Glutamate (R02199, EC 2.6.1.42). Catalysed by branched-chain amino acid aminotransferase: Bcat.
* L-Threonine => 2-Oxobutanoate. L-Threonine <=> 2-Oxobutanoate + Ammonia (R00996, EC 4.3.1.19). Catalysed by threonine dehydratase: 100645443.
* L-Methionine => S-Adenosyl-L-methionine. Orthophosphate + Diphosphate + S-Adenosyl-L-methionine <=> ATP + L-Methionine + H2O (R00177, EC 2.5.1.6). Catalysed by S-adenosylmethionine synthetase: Sam-S (100652183).
* N-Acetylornithine => L-Ornithine. N-Acetylornithine + H2O <=> Acetate + L-Ornithine (R00669, EC 3.5.1.14). Catalysed by aminoacylase: 100645222.
* L-Arginine => L-Ornithine + Urea. L-Arginine + H2O <=> L-Ornithine + Urea (R00551, EC 3.5.3.1). Catalysed by arginase: arg (100647507).
* D-Fructose 6-phosphate <=> D-Fructose 1,6-bisphosphate. ATP + D-Fructose 6-phosphate <=> ADP + D-Fructose 1,6-bisphosphate (R00756, EC 2.7.1.11). Catalysed by 6-phosphofructokinase 1: Pfk (100648793).
* D-Fructose 1,6-bisphosphate <=> D-Glyceraldehyde 3-phosphate. D-Fructose 1,6-bisphosphate <=> Glycerone phosphate + D-Glyceraldehyde 3-phosphate (R01068, EC 4.1.2.13). Catalysed by fructose-bisphosphate aldolase, class I: 100644112, Ald1 (100646763).
* Phenylpyruvate => L-Phenylalanine. L-Phenylalanine + 2-Oxoglutarate <=> Phenylpyruvate + L-Glutamate (R00694, EC 2.6.1.1). Catalysed by aspartate aminotransferase, cytoplasmic: Got1 (100649476); aspartate aminotransferase, mitochondrial: Got2 (100648774).
* 3-(4-Hydroxyphenyl)pyruvate => L-Tyrosine. L-Tyrosine + 2-Oxoglutarate <=> 3-(4-Hydroxyphenyl)pyruvate + L-Glutamate (R00734, EC 2.6.1.1). Catalysed by aspartate aminotransferase, cytoplasmic: Got1; aspartate aminotransferase, mitochondrial: Got2.
* D-Ribose 5-phosphate => 5-Phospho-alpha-D-ribose 1-diphosphate. ATP + D-Ribose 5-phosphate <=> AMP + 5-Phospho-alpha-D-ribose 1-diphosphate (R01049, EC 2.7.6.1). Catalysed by ribose-phosphate pyrophosphokinase: Prps (100644253).
* Pyruvate => Oxaloacetate. ATP + Pyruvate + HCO3- <=> ADP + Orthophosphate + Oxaloacetate (R00344, EC 6.4.1.1). Catalysed by pyruvate carboxylase: PCB (100648453).
* L-Aspartate <=> Oxaloacetate. L-Aspartate + 2-Oxoglutarate <=> Oxaloacetate + L-Glutamate (R00355, EC 2.6.1.1). Catalysed by aspartate aminotransferase, cytoplasmic: Got1; aspartate aminotransferase, mitochondrial: Got2.
* L-Aspartate => L-Asparagine. ATP + L-Aspartate + L-Glutamine + H2O <=> AMP + Diphosphate + L-Asparagine + L-Glutamate (R00578, EC 6.3.5.4). Catalysed by asparagine synthase (glutamine-hydrolysing): AsnS (100644831).
* L-Glutamate => L-Glutamine. ATP + L-Glutamate + Ammonia <=> ADP + Orthophosphate + L-Glutamine (R00253, EC 6.3.1.2). Catalysed by glutamine synthetase: Gs2 (100650889).
* L-Threonine <=> Glycine. L-Threonine <=> Glycine + Acetaldehyde (R00751, EC 4.1.2.48). Catalysed by threonine aldolase: 100648853, 110119151.
* Glycine <=> L-Serine. 5,10-Methylenetetrahydrofolate + Glycine + H2O <=> Tetrahydrofolate + L-Serine (R00945, EC 2.1.2.1). Catalysed by glycine hydroxymethyltransferase: Shmt (100651292).
* L-Serine => Pyruvate. L-Serine <=> Pyruvate + Ammonia (R00220, EC 4.3.1.19). Catalysed by threonine dehydratase: 100645443.
* 2-Oxoglutarate <=> L-Glutamate. L-Alanine + 2-Oxoglutarate <=> Pyruvate + L-Glutamate (R00258, EC 2.6.1.2). Catalysed by alanine transaminase: 100648266.
* (S)-1-Pyrroline-5-carboxylate => L-Proline. L-Proline + NAD+ <=> (S)-1-Pyrroline-5-carboxylate + NADH + H+ (R01248, EC 1.5.1.2). Catalysed by pyrroline-5-carboxylate reductase: P5cr, P5cr-2.
* L-Phenylalanine => L-Tyrosine. Tetrahydrobiopterin + L-Phenylalanine + Oxygen <=> Dihydrobiopterin + L-Tyrosine + H2O (R01795, EC 1.14.16.1). Catalysed by phenylalanine-4-hydroxylase: Hn (100650566).
* L-Leucine <=> 4-Methyl-2-oxopentanoate. L-Leucine + 2-Oxoglutarate <=> 4-Methyl-2-oxopentanoate + L-Glutamate (R01090, EC 2.6.1.42). Catalysed by branched-chain amino acid aminotransferase: Bcat.

Other genes on the map:
* 100648506: putative glutamate synthase [NADPH] isoform X1 [K00264; EC 1.4.1.14]

Modules complete in this genome:
* Serine biosynthesis, glycerate-3P => serine (M00020)
* Cysteine biosynthesis, homocysteine + serine => cysteine (M00338)
* Citrate cycle, first carbon oxidation, oxaloacetate => 2-oxoglutarate (M00010)
* Glycolysis, core module involving three-carbon compounds (M00002)
* PRPP biosynthesis, ribose-5P => PRPP (M00005)
* Pentose phosphate pathway, non-oxidative phase, fructose-6P => ribose-5P (M00007)
* Proline biosynthesis, glutamate => proline (M00015)
